Carbon metabolism - Listeria monocytogenes EGD (serotype 1/2a)
KEGG pathway lmod01200
Organism: Listeria monocytogenes EGD (serotype 1/2a) (Prokaryotes > Bacteria > Bacilli > Listeria)
The steps and any description are KEGG's general ones. This genome's genes are matched to them by orthology.
Class: Pathway map

Carbon metabolism is the most basic aspect of life. This map presents an overall view of central carbon metabolism, where the number of carbons is shown for each compound denoted by a circle, excluding a cofactor (CoA, CoM, THF, or THMPT) that is replaced by an asterisk. The map contains carbon utilization pathways of glycolysis (map00010), pentose phosphate pathway (map00030), and citrate cycle (map00020), and six known carbon fixation pathways (map00710 and map00720) as well as some pathways of methane metabolism (map00680). The six carbon fixation pathways are: (1) reductive pentose phosphate cycle (Calvin cycle) in plants and cyanobacteria that perform oxygenic photosynthesis, (2) reductive citrate cycle in photosynthetic green sulfur bacteria and some chemolithoautotrophs, (3) 3-hydroxypropionate bi-cycle in photosynthetic green nonsulfur bacteria, two variants of 4-hydroxybutyrate pathways in Crenarchaeota called (4) hydroxypropionate-hydroxybutyrate cycle and (5) dicarboxylate-hydroxybutyrate cycle, and (6) reductive acetyl-CoA pathway in methanogenic bacteria.

Glycolysis (Embden-Meyerhof pathway), glucose => pyruvate (module M00001, complete in this genome):
1) alpha-D-Glucose => alpha-D-Glucose 6-phosphate. ATP + alpha-D-Glucose <=> ADP + alpha-D-Glucose 6-phosphate (R01786, EC 2.7.1.2). Catalysed by glucokinase: LMON_1402.
2) alpha-D-Glucose 6-phosphate <=> D-Fructose 6-phosphate (R13199, EC 5.3.1.9). Catalysed by glucose-6-phosphate isomerase: pgi (LMON_2379).
3) D-Fructose 6-phosphate => D-Fructose 1,6-bisphosphate. ATP + D-Fructose 6-phosphate <=> ADP + D-Fructose 1,6-bisphosphate (R00756, EC 2.7.1.11). Catalysed by 6-phosphofructokinase 1: pfkA (LMON_1637).
4) D-Fructose 1,6-bisphosphate <=> Glycerone phosphate + D-Glyceraldehyde 3-phosphate. Reaction R01068. No gene is listed for this step.
5) Glycerone phosphate <=> D-Glyceraldehyde 3-phosphate. D-Glyceraldehyde 3-phosphate <=> Glycerone phosphate (R01015, EC 5.3.1.1). Catalysed by triosephosphate isomerase (TIM): LMON_0353, tpiA (LMON_2468).
6) D-Glyceraldehyde 3-phosphate <=> 3-Phospho-D-glyceroyl phosphate. D-Glyceraldehyde 3-phosphate + Orthophosphate + NAD+ <=> 3-Phospho-D-glyceroyl phosphate + NADH + H+ (R01061, EC 1.2.1.12). Catalysed by glyceraldehyde 3-phosphate dehydrogenase (phosphorylating): gap (LMON_2470).
7) 3-Phospho-D-glyceroyl phosphate <=> 3-Phospho-D-glycerate. ATP + 3-Phospho-D-glycerate <=> ADP + 3-Phospho-D-glyceroyl phosphate (R01512, EC 2.7.2.3). Catalysed by phosphoglycerate kinase: pgk (LMON_2469).
8) 3-Phospho-D-glycerate <=> 2-Phospho-D-glycerate. 2-Phospho-D-glycerate <=> 3-Phospho-D-glycerate (R01518, EC 5.4.2.11, 5.4.2.12). Catalysed by 2,3-bisphosphoglycerate-dependent phosphoglycerate mutase: LMON_2281; 2,3-bisphosphoglycerate-independent phosphoglycerate mutase: pgm (LMON_2467).
9) 2-Phospho-D-glycerate <=> Phosphoenolpyruvate. 2-Phospho-D-glycerate <=> Phosphoenolpyruvate + H2O (R00658, EC 4.2.1.11). Catalysed by enolase 1/2/3: eno (LMON_2466).
10) Phosphoenolpyruvate => Pyruvate. ATP + Pyruvate <=> ADP + Phosphoenolpyruvate (R00200, EC 2.7.1.40). Catalysed by pyruvate kinase: pykA (LMON_1636).

Pentose phosphate pathway, oxidative phase, glucose-6P => ribulose-5P (module M00006, complete in this genome):
1) beta-D-Glucose 6-phosphate => D-Glucono-1,5-lactone 6-phosphate. beta-D-Glucose 6-phosphate + NADP+ <=> D-Glucono-1,5-lactone 6-phosphate + NADPH + H+ (R02736, EC 1.1.1.363, 1.1.1.49). Catalysed by glucose-6-phosphate 1-dehydrogenase: LMON_2049. Alternatively: beta-D-Glucose 6-phosphate + NAD+ <=> D-Glucono-1,5-lactone 6-phosphate + NADH + H+ (R10907, EC 1.1.1.363). Catalysed by glucose-6-phosphate 1-dehydrogenase: LMON_2049.
2) D-Glucono-1,5-lactone 6-phosphate => 6-Phospho-D-gluconate. D-Glucono-1,5-lactone 6-phosphate + H2O <=> 6-Phospho-D-gluconate (R02035, EC 3.1.1.31). Catalysed by 6-phosphogluconolactonase: LMON_0558.
3) 6-Phospho-D-gluconate => D-Ribulose 5-phosphate. 6-Phospho-D-gluconate + NADP+ <=> D-Ribulose 5-phosphate + CO2 + NADPH + H+ (R01528, EC 1.1.1.44). Catalysed by 6-phosphogluconate dehydrogenase: LMON_1439. Alternatively: 6-Phospho-D-gluconate + NAD+ <=> D-Ribulose 5-phosphate + CO2 + NADH + H+ (R10221, EC 1.1.1.343). Catalysed by 6-phosphogluconate dehydrogenase: LMON_1439.

Pentose phosphate pathway, non-oxidative phase, fructose-6P => ribose-5P (module M00007, complete in this genome):
1) D-Fructose 6-phosphate + D-Glyceraldehyde 3-phosphate <=> D-Erythrose 4-phosphate + D-Xylulose 5-phosphate (R01067, EC 2.2.1.1). Catalysed by transketolase: tkt (LMON_1368), LMON_2683.
2) D-Erythrose 4-phosphate + D-Fructose 6-phosphate <=> Sedoheptulose 7-phosphate + D-Glyceraldehyde 3-phosphate. Reaction R08575. No gene is listed for this step.
3) Sedoheptulose 7-phosphate + D-Glyceraldehyde 3-phosphate <=> D-Ribose 5-phosphate + D-Xylulose 5-phosphate (R01641, EC 2.2.1.1). Catalysed by transketolase: tkt, LMON_2683.
4) D-Xylulose 5-phosphate <=> D-Ribulose 5-phosphate. D-Ribulose 5-phosphate <=> D-Xylulose 5-phosphate (R01529, EC 5.1.3.1). Catalysed by ribulose-phosphate 3-epimerase: LMON_1886, LMON_2682, LMON_2684.
5) D-Ribulose 5-phosphate <=> D-Ribose 5-phosphate. D-Ribose 5-phosphate <=> D-Ribulose 5-phosphate (R01056, EC 5.3.1.6). Catalysed by ribose 5-phosphate isomerase A: LMON_0984; ribose 5-phosphate isomerase B: LMON_0352, LMON_0498, LMON_0741.

Glycine cleavage system (module M00621, complete in this genome):
1) Glycine + Lipoylprotein <=> [Protein]-S8-aminomethyldihydrolipoyllysine + CO2 (R03425, EC 1.4.4.2). Catalysed by glycine cleavage system P protein (glycine dehydrogenase) subunit 1: LMON_1412; glycine cleavage system P protein (glycine dehydrogenase) subunit 2: LMON_1413.
2) [Protein]-S8-aminomethyldihydrolipoyllysine + Tetrahydrofolate <=> Dihydrolipoylprotein + 5,10-Methylenetetrahydrofolate + Ammonia (R04125, EC 2.1.2.10). Catalysed by glycine cleavage system T protein (aminomethyltransferase): gcvT (LMON_1411).
3) Dihydrolipoylprotein => Lipoylprotein. Dihydrolipoylprotein + NAD+ <=> Lipoylprotein + NADH + H+ (R03815, EC 1.8.1.4). Catalysed by dihydrolipoyl dehydrogenase: PdhD (LMON_1065), LMON_1434.
4) From the substrate of step 2: Glycine + Tetrahydrofolate => Ammonia + 5,10-Methylenetetrahydrofolate. Glycine + Tetrahydrofolate + NAD+ <=> 5,10-Methylenetetrahydrofolate + Ammonia + CO2 + NADH + H+ (R01221, EC 1.4.1.27). Catalysed by glycine cleavage system P protein (glycine dehydrogenase) subunit 1: LMON_1412; glycine cleavage system P protein (glycine dehydrogenase) subunit 2: LMON_1413; dihydrolipoyl dehydrogenase: PdhD, LMON_1434; glycine cleavage system T protein (aminomethyltransferase): gcvT; glycine cleavage system H protein: LMON_2436.

Citrate cycle, first carbon oxidation, oxaloacetate => 2-oxoglutarate (module M00010, complete in this genome):
1) Oxaloacetate + Acetyl-CoA <=> Citrate. Citrate + CoA <=> Acetyl-CoA + H2O + Oxaloacetate (R00351, EC 2.3.3.5). Catalysed by 2-methylcitrate synthase: citZ (LMON_1633).
2) Citrate => Isocitrate. Citrate <=> cis-Aconitate + H2O (R01325, EC 4.2.1.3). Catalysed by aconitate hydratase A / 2-methylisocitrate dehydratase: citB (LMON_1709). Then: Isocitrate <=> cis-Aconitate + H2O (R01900, EC 4.2.1.3). Catalysed by aconitate hydratase A / 2-methylisocitrate dehydratase: citB. Alternatively: Citrate <=> Isocitrate (R01324, EC 4.2.1.3). Catalysed by aconitate hydratase A / 2-methylisocitrate dehydratase: citB.
3) Isocitrate => 2-Oxoglutarate. Isocitrate + NADP+ <=> Oxalosuccinate + NADPH + H+ (R01899, EC 1.1.1.42). Catalysed by isocitrate dehydrogenase: citC (LMON_1632). Then: Oxalosuccinate <=> 2-Oxoglutarate + CO2 (R00268, EC 1.1.1.42). Catalysed by isocitrate dehydrogenase: citC. Alternatively: Isocitrate + NADP+ <=> 2-Oxoglutarate + CO2 + NADPH + H+ (R00267, EC 1.1.1.42). Catalysed by isocitrate dehydrogenase: citC.

Pyruvate oxidation, pyruvate => acetyl-CoA (module M00307, complete in this genome):
1) Pyruvate + Thiamin diphosphate => 2-(alpha-Hydroxyethyl)thiamine diphosphate. Pyruvate + Thiamin diphosphate <=> 2-(alpha-Hydroxyethyl)thiamine diphosphate + CO2 (R00014, EC 1.2.4.1). Catalysed by pyruvate dehydrogenase E1 component subunit alpha: pdhA (LMON_1062); pyruvate dehydrogenase E1 component subunit beta: PdhB (LMON_1063).
2) 2-(alpha-Hydroxyethyl)thiamine diphosphate + Enzyme N6-(lipoyl)lysine <=> [Dihydrolipoyllysine-residue acetyltransferase] S-acetyldihydrolipoyllysine + Thiamin diphosphate (R03270, EC 1.2.4.1). Catalysed by pyruvate dehydrogenase E1 component subunit alpha: pdhA; pyruvate dehydrogenase E1 component subunit beta: PdhB.
3) [Dihydrolipoyllysine-residue acetyltransferase] S-acetyldihydrolipoyllysine => Acetyl-CoA + Enzyme N6-(dihydrolipoyl)lysine. Acetyl-CoA + Enzyme N6-(dihydrolipoyl)lysine <=> CoA + [Dihydrolipoyllysine-residue acetyltransferase] S-acetyldihydrolipoyllysine (R02569, EC 2.3.1.12). Catalysed by pyruvate dehydrogenase E2 component (dihydrolipoyllysine-residue acetyltransferase): pdhC (LMON_1064).
  Alternative to steps 1-3: Pyruvate => Acetyl-CoA. Pyruvate + CoA + NAD+ <=> Acetyl-CoA + CO2 + NADH + H+ (R00209, EC 1.2.1.104). Catalysed by pyruvate dehydrogenase E1 component subunit alpha: pdhA; pyruvate dehydrogenase E1 component subunit beta: PdhB; dihydrolipoyl dehydrogenase: PdhD, LMON_1434; pyruvate dehydrogenase E2 component (dihydrolipoyllysine-residue acetyltransferase): pdhC. Alternatively: 2 Reduced ferredoxin + Acetyl-CoA + CO2 + 2 H+ <=> 2 Oxidized ferredoxin + Pyruvate + CoA (R01196, EC 1.2.7.1). Catalysed by pyruvate-ferredoxin/flavodoxin oxidoreductase: nifJ (LMON_0831). Alternatively: Pyruvate + CoA + Oxidized flavodoxin <=> Acetyl-CoA + CO2 + Reduced flavodoxin (R10866, EC 1.2.8.1). Catalysed by pyruvate-ferredoxin/flavodoxin oxidoreductase: nifJ.
4) Enzyme N6-(dihydrolipoyl)lysine => Enzyme N6-(lipoyl)lysine. Enzyme N6-(dihydrolipoyl)lysine + NAD+ <=> Enzyme N6-(lipoyl)lysine + NADH + H+ (R07618, EC 1.8.1.4). Catalysed by dihydrolipoyl dehydrogenase: PdhD, LMON_1434.

Cysteine biosynthesis, serine => cysteine (module M00021, complete in this genome):
1) L-Serine => O-Acetyl-L-serine. L-Serine + Acetyl-CoA <=> O-Acetyl-L-serine + CoA (R00586, EC 2.3.1.30). Catalysed by serine O-acetyltransferase: cysE (LMON_0239).
2) O-Acetyl-L-serine + Hydrogen sulfide => L-Cysteine. O-Acetyl-L-serine + Hydrogen sulfide <=> L-Cysteine + Acetate (R00897, EC 2.5.1.47). Catalysed by cysteine synthase: cysK (LMON_0221).

Phosphate acetyltransferase-acetate kinase pathway, acetyl-CoA => acetate (module M00579, complete in this genome):
1) Acetyl-CoA <=> Acetyl phosphate. Acetyl-CoA + Orthophosphate <=> CoA + Acetyl phosphate (R00230, EC 2.3.1.8). Catalysed by phosphate acetyltransferase: eutD (LMON_2176).
2) Acetyl phosphate <=> Acetate. ATP + Acetate <=> ADP + Acetyl phosphate (R00315, EC 2.7.2.1). Catalysed by acetate kinase: AckA2 (LMON_1161), ackA (LMON_1648).

Serine biosynthesis, glycerate-3P => serine (module M00020, partly present):
1) 3-Phospho-D-glycerate => 3-Phosphonooxypyruvate. 3-Phospho-D-glycerate + NAD+ <=> 3-Phosphonooxypyruvate + NADH + H+ (R01513, EC 1.1.1.95). Catalysed by D-3-phosphoglycerate dehydrogenase / 2-oxoglutarate reductase: LMON_2843.
2) 3-Phosphonooxypyruvate => O-Phospho-L-serine. O-Phospho-L-serine + 2-Oxoglutarate <=> 3-Phosphonooxypyruvate + L-Glutamate (R04173, EC 2.6.1.52). Catalysed by phosphoserine aminotransferase: serC (LMON_2844).
3) O-Phospho-L-serine => L-Serine. Reaction R00582. No gene is listed for this step.

Further reactions:
  Acetyl-CoA => Malonyl-CoA. ATP + Acetyl-CoA + HCO3- <=> ADP + Orthophosphate + Malonyl-CoA (R00742, EC 6.4.1.2). Catalysed by acetyl-CoA carboxylase, biotin carboxylase subunit: LMON_1420; acetyl-CoA carboxylase carboxyl transferase subunit alpha: accA (LMON_1639); acetyl-CoA carboxylase carboxyl transferase subunit beta: accD (LMON_1640); acetyl-CoA carboxylase biotin carboxyl carrier protein: LMON_1419.
  Fumarate <=> (S)-Malate. (S)-Malate <=> Fumarate + H2O (R01082, EC 4.2.1.2). Catalysed by fumarate hydratase, class II: fumC (LMON_2301).
  Acetoacetyl-CoA <=> Acetyl-CoA. 2 Acetyl-CoA <=> CoA + Acetoacetyl-CoA (R00238, EC 2.3.1.9). Catalysed by acetyl-CoA C-acetyltransferase: LMON_1477.
  Pyruvate => Phosphoenolpyruvate. ATP + Pyruvate + Orthophosphate <=> AMP + Phosphoenolpyruvate + Diphosphate (R00206, EC 2.7.9.1). Catalysed by pyruvate, orthophosphate dikinase: LMON_1936.
  Pyruvate => Oxaloacetate. ATP + Pyruvate + HCO3- <=> ADP + Orthophosphate + Oxaloacetate (R00344, EC 6.4.1.1). Catalysed by pyruvate carboxylase: pycA (LMON_1082).
  Hydrogen peroxide => Oxygen. 2 Hydrogen peroxide <=> Oxygen + 2 H2O (R00009, EC 1.11.1.6). Catalysed by catalase: kat (LMON_2805).
  Glycine => L-Serine. 5,10-Methylenetetrahydrofolate + Glycine + H2O <=> Tetrahydrofolate + L-Serine (R00945, EC 2.1.2.1). Catalysed by glycine hydroxymethyltransferase: glyA (LMON_2553).
  (S)-Malate <=> Pyruvate. (S)-Malate + NAD+ <=> Pyruvate + CO2 + NADH + H+ (R00214, EC 1.1.1.38). Catalysed by malate dehydrogenase (oxaloacetate-decarboxylating): LMON_1983.
  Acetate => Acetyl-CoA. ATP + Acetate + CoA <=> AMP + Diphosphate + Acetyl-CoA (R00235, EC 6.2.1.1). Catalysed by acetyl-CoA synthetase: LMON_2742.
  Formate + Tetrahydrofolate => 10-Formyltetrahydrofolate. Tetrahydrofolate + Formate + ATP <=> ADP + Orthophosphate + 10-Formyltetrahydrofolate (R00943, EC 6.3.4.3). Catalysed by formate--tetrahydrofolate ligase: LMON_1945.
  10-Formyltetrahydrofolate => 5,10-Methenyltetrahydrofolate. 5,10-Methenyltetrahydrofolate + H2O <=> 10-Formyltetrahydrofolate + H+ (R01655, EC 3.5.4.9). Catalysed by methylenetetrahydrofolate dehydrogenase (NADP+) / methenyltetrahydrofolate cyclohydrolase: folD (LMON_1423).
  5,10-Methenyltetrahydrofolate => 5,10-Methylenetetrahydrofolate. 5,10-Methylenetetrahydrofolate + NADP+ <=> 5,10-Methenyltetrahydrofolate + NADPH (R01220, EC 1.5.1.5). Catalysed by methylenetetrahydrofolate dehydrogenase (NADP+) / methenyltetrahydrofolate cyclohydrolase: folD.
  3-Oxopropanoate => Acetyl-CoA. 3-Oxopropanoate + CoA + NAD+ <=> Acetyl-CoA + CO2 + NADH + H+ (R00705, EC 1.2.1.18, 1.2.1.27). Catalysed by malonate-semialdehyde dehydrogenase (acetylating) / methylmalonate-semialdehyde dehydrogenase: LMON_0392.
  3-Oxopropanoate => Acetyl-CoA. 3-Oxopropanoate + CoA + NADP+ <=> Acetyl-CoA + CO2 + NADPH + H+ (R00706, EC 1.2.1.18). Catalysed by malonate-semialdehyde dehydrogenase (acetylating) / methylmalonate-semialdehyde dehydrogenase: LMON_0392.
  2-Dehydro-3-deoxy-6-phospho-D-gluconate <=> D-Glyceraldehyde 3-phosphate + Pyruvate (R05605, EC 4.1.2.14). Catalysed by 2-dehydro-3-deoxyphosphogluconate aldolase / (4S)-4-hydroxy-2-oxoglutarate aldolase: LMON_2039.
  D-Ribose 5-phosphate <=> 5-Phospho-alpha-D-ribose 1-diphosphate. ATP + D-Ribose 5-phosphate <=> AMP + 5-Phospho-alpha-D-ribose 1-diphosphate (R01049, EC 2.7.6.1). Catalysed by ribose-phosphate pyrophosphokinase: LMON_0197, prs (LMON_0509).
  (Z)-But-2-ene-1,2,3-tricarboxylate <=> (2S,3R)-3-Hydroxybutane-1,2,3-tricarboxylate. (2S,3R)-3-Hydroxybutane-1,2,3-tricarboxylate <=> (Z)-But-2-ene-1,2,3-tricarboxylate + H2O (R04425, EC 4.2.1.99). Catalysed by aconitate hydratase A / 2-methylisocitrate dehydratase: citB.
  2-Oxoglutarate => Succinyl-CoA. 2-Oxoglutarate + CoA + NAD+ <=> Succinyl-CoA + CO2 + NADH + H+ (R08549, EC 1.2.1.105). Catalysed by dihydrolipoyl dehydrogenase: PdhD, LMON_1434.
  alpha-D-Glucose 6-phosphate <=> beta-D-Fructose 6-phosphate (R02740, EC 5.3.1.9). Catalysed by glucose-6-phosphate isomerase: pgi.
  L-Serine => Ammonia + Pyruvate. L-Serine <=> Pyruvate + Ammonia (R00220, EC 4.3.1.17, 4.3.1.19). Catalysed by L-serine dehydratase: LMON_1881; threonine dehydratase: ilvA (LMON_2062).
  Ammonia => Carbamoyl phosphate. ATP + Ammonia + HCO3- <=> ADP + Carbamoyl phosphate + H2O (R00150, EC 2.7.2.2). Catalysed by carbamate kinase: LMON_0040.
  Formate => CO2. Formate + NAD+ <=> H+ + CO2 + NADH (R00519, EC 1.17.1.9). Catalysed by formate dehydrogenase major subunit: LMON_2602.
  D-Gluconic acid => 6-Phospho-D-gluconate. ATP + D-Gluconic acid <=> ADP + 6-Phospho-D-gluconate (R01737, EC 2.7.1.12). Catalysed by gluconokinase: LMON_2734.

Modules complete in this genome:
  Cysteine biosynthesis, serine => cysteine (M00021)
  Citrate cycle, first carbon oxidation, oxaloacetate => 2-oxoglutarate (M00010)
  Glycolysis, core module involving three-carbon compounds (M00002)
  PRPP biosynthesis, ribose-5P => PRPP (M00005)
  Pentose phosphate pathway, oxidative phase, glucose-6P => ribulose-5P (M00006)
  Glycolysis (Embden-Meyerhof pathway), glucose => pyruvate (M00001)
  Pentose phosphate pathway, non-oxidative phase, fructose-6P => ribose-5P (M00007)
  Glycine cleavage system (M00621)
  Phosphate acetyltransferase-acetate kinase pathway, acetyl-CoA => acetate (M00579)
  Pyruvate oxidation, pyruvate => acetyl-CoA (M00307)
